Cardiolipin Biosynthesis CL(15:0/a-15:0/i-17:0/24:0) (SMP0222552, PW224245)

Organism: Homo sapiens
Category: Metabolite Pathway / Metabolic

Description
Cardiolipin (CL) is an important component of the inner mitochondrial membrane where it constitutes about 20% of the total lipid composition. It is essential for the optimal function of numerous enzymes that are involved in mitochondrial energy metabolism (Wikipedia). Cardiolipin biosynthesis occurs mainly in the mitochondria, but there also exists an alternative synthesis route for CDP-diacylglycerol that takes place in the endoplasmic reticulum. This second route may supplement this pathway. All membrane-localized enzymes are coloured dark green in the image. First, dihydroxyacetone phosphate (or glycerone phosphate) from glycolysis is used by the cytosolic enzyme glycerol-3-phosphate dehydrogenase [NAD(+)] to synthesize sn-glycerol 3-phosphate. Second, the mitochondrial outer membrane enzyme glycerol-3-phosphate acyltransferase esterifies an acyl-group to the sn-1 position of sn-glycerol 3-phosphate to form 1-acyl-sn-glycerol 3-phosphate (lysophosphatidic acid or LPA). Third, the enzyme 1-acyl-sn-glycerol-3-phosphate acyltransferase converts LPA into phosphatidic acid (PA or 1,2-diacyl-sn-glycerol 3-phosphate) by esterifying an acyl-group to the sn-2 position of the glycerol backbone. PA is then transferred to the inner mitochondrial membrane to continue cardiolipin synthesis. Fourth, magnesium-dependent phosphatidate cytidylyltransferase catalyzes the conversion of PA into CDP-diacylglycerol. Fifth, CDP-diacylglycerol--glycerol-3-phosphate 3-phosphatidyltransferase synthesizes phosphatidylglycerophosphate (PGP). Sixth, phosphatidylglycerophosphatase and protein-tyrosine phosphatase dephosphorylates PGP to form phosphatidylglycerol (PG). Last, cardiolipin synthase catalyzes the synthesis of cardiolipin by transferring a phosphatidyl group from a second CDP-diacylglycerol to PG. It requires a divalent metal cation cofactor.

Reactions among these elements
1. Dihydroxyacetone phosphate + NADH => Glycerol 3-phosphate + NAD; catalyst: Glycerol-3-phosphate dehydrogenase [NAD(+)], cytoplasmic (GPD1)
2. CDP-DG(15:0/15:0) + Glycerol 3-phosphate => PGP(15:0/15:0) + Cytidine monophosphate; catalyst: CDP-diacylglycerol--glycerol-3-phosphate 3-phosphatidyltransferase, mitochondrial

Proteins
Glycerol-3-phosphate dehydrogenase [NAD(+)], cytoplasmic (GPD1, P21695); 1-Acyl-sn-glycerol-3-phosphate acyltransferase epsilon (AGPAT5, Q9NUQ2); Phosphatidate cytidylyltransferase 2 (CDS2, O95674); CDP-diacylglycerol--glycerol-3-phosphate 3-phosphatidyltransferase, mitochondrial (PGS1, Q32NB8); Phosphatidylglycerophosphatase and protein-tyrosine phosphatase 1 (PTPMT1, Q8WUK0); Cardiolipin synthase (CRLS1, Q9UJA2); Glycerol-3-phosphate acyltransferase

Genes in the diagram
GPAM

Metabolites
CDP-DG(15:0/15:0); Coenzyme A; Cytidine monophosphate; Cytidine triphosphate; Dihydroxyacetone phosphate; Glycerol 3-phosphate; Hydrogen Ion; LysoPA(15:0/0:0); NAD; NADH; Oleoyl-CoA; PA(15:0/15:0); PG(16:0/16:0); PGP(15:0/15:0); Phosphate; Pyrophosphate; Tetradecanoyl-CoA ; Water

References
PMID 16678169, PMID 21173190, PMID 22409430, PMID 16460752, PMID 24549054, PMID 7772607, PMID 14702039, PMID 17974005